Purine conversions in Burkholderia cepacia
Subsystem of Burkholderia cepacia R1808 SEED model (ModelSEED/ProjectNotebooks), a genome-scale metabolic model of Burkholderia cepacia. It holds 22 reactions and 17 genes.

1. Deoxyadenosine aminohydrolase, EC 3.5.4.4
   H2O + H+ + Deoxyadenosine => NH3 + Deoxyinosine  (cytosol)
   Genes: peg.2593

2. Deoxyinosine:orthophosphate ribosyltransferase, EC 2.4.2.1
   Phosphate + H+ + Deoxyinosine <=> HYXN + deoxyribose-1-phosphate  (cytosol)
   Genes: peg.2011

3. inosine:orthophosphate ribosyltransferase, EC 2.4.2.1
   Phosphate + H+ + Inosine <=> HYXN + Ribose 1-phosphate  (cytosol)
   Genes: peg.2011

4. IMP:pyrophosphate phosphoribosyltransferase, EC 2.4.2.8
   PRPP + HYXN => PPi + IMP  (cytosol)
   Genes: peg.3677

5. IMP:NAD+ oxidoreductase, EC 1.1.1.205
   H2O + NAD + IMP <=> NADH + H+ + XMP  (cytosol)
   Genes: peg.4138 or peg.5852

6. Xanthosine-5'-phosphate:L-glutamine amido-ligase (AMP-forming), EC 6.3.5.2
   H2O + ATP + L-Glutamine + XMP => PPi + AMP + L-Glutamate + H+ + GMP  (cytosol)
   Genes: peg.5850

7. IMP:L-aspartate ligase (GDP-forming), EC 6.3.4.4
   GTP + L-Aspartate + IMP => Phosphate + GDP + 2 H+ + Adenylosuccinate  (cytosol)
   Genes: peg.1405 or peg.2289

8. N6-(1,2-Dicarboxyethyl)AMP AMP-lyase, EC 4.3.2.2
   Adenylosuccinate <=> AMP + Fumarate  (cytosol)
   Genes: peg.3746

9. Xanthosine:orthophosphate ribosyltransferase, EC 2.4.2.1
   Phosphate + H+ + Xanthosine <=> XAN + Ribose 1-phosphate  (cytosol)
   Genes: peg.2011

10. Adenosine:orthophosphate ribosyltransferase, EC 2.4.2.1
   Phosphate + H+ + Adenosine <=> Adenine + Ribose 1-phosphate  (cytosol)
   Genes: peg.2011

11. AMP phosphoribohydrolase, EC 3.2.2.4
   H2O + AMP <=> ribose-5-phosphate + Adenine  (cytosol)
   Genes: peg.1297

12. AMP:pyrophosphate phosphoribosyltransferase, EC 2.4.2.7
   PRPP + Adenine => PPi + AMP  (cytosol)
   Genes: peg.5604

13. guanosine:orthophosphate ribosyltransferase, EC 2.4.2.1
   Phosphate + H+ + Guanosine <=> Guanine + Ribose 1-phosphate  (cytosol)
   Genes: peg.2011

14. GMP:pyrophosphate phosphoribosyltransferase, EC 2.4.2.7
   PRPP + Guanine => PPi + GMP  (cytosol)
   Genes: peg.3677

15. Guanine aminohydrolase, EC 3.5.4.3
   H2O + H+ + Guanine => NH3 + XAN  (cytosol)
   Genes: peg.2594 or peg.5837

16. ATP:AMP phosphotransferase, EC 2.7.4.3
   ATP + AMP <=> 2 ADP  (cytosol)
   Genes: peg.5706

17. ATP:deoxyadenosine 5'-phosphotransferase, EC 2.7.1.76
   ATP + Deoxyadenosine <=> ADP + dAMP  (cytosol)
   Genes: peg.4579

18. ATP:AMP phosphotransferase, EC 2.7.4.3
   ATP + dAMP <=> ADP + dADP  (cytosol)
   Genes: peg.5706

19. dGTP triphosphohydrolase, EC 3.1.5.1
   H2O + dGTP <=> H+ + Deoxyguanosine + Triphosphate  (cytosol)
   Genes: peg.5212

20. ATP:deoxyguanosine 5'-phosphotransferase, EC 2.7.1.113
   ATP + Deoxyguanosine <=> ADP + dGMP  (cytosol)
   Genes: peg.4579

21. Adenosine aminohydrolase, EC 3.5.4.4
   H2O + H+ + Adenosine => NH3 + Inosine  (cytosol)
   Genes: peg.2593

22. ATP:nucleoside-diphosphate phosphatransferase, EC 2.7.4.6
   ATP + GDP <=> ADP + GTP  (cytosol)
   Genes: peg.1391

Genes: peg.2011, peg.4579, peg.5850, peg.3746, peg.2593, peg.4138, peg.5852, peg.1297, peg.5706, peg.3677, peg.5604, peg.1405, peg.2289, peg.2594, peg.5837, peg.5212, peg.1391